One subsystem of 1382925.3 (emmamglass/PATHGENN), a genome-scale metabolic model of Helicobacter pylori oki673: 18 reactions and 21 genes.
The model file names no subsystems; reactions are grouped by the subsystem or pathway that their identifiers have in BiGG, VMH, KEGG or MetaCyc, so a group may be only a fragment of its pathway.
The model names genes by KEGG entries, such as ipo:Ilyop_1568. These are probably homologs, not this organism's own genes.

1. L-Arogenate hydro-lyase (decarboxylating), EC 4.2.1.51, 4.2.1.91
   Pretyrosine + H+ → H2O + CO2 + L-Phenylalanine  (cytosol)
   Genes: ipo:Ilyop_1568 or lri:NCTC12151_00836

2. Dahpsyn-Rxn.N, EC 2.5.1.54, 4.1.2.15
   D-Erythrose4-phosphate + H2O + Phosphoenolpyruvate → Phosphate + DAHP  (cytosol)
   Genes: hpyg:HPOKI673_00740

3. 3-Dehydroquinate-Synthase-Rxn.D, EC 4.2.3.4
   DAHP → 5-Dehydroquinate + Phosphate  (cytosol)
   Genes: hpye:HPOKI154_01540

4. 3-DEHYDROQUINATE-DEHYDRATASE-RXN, EC 4.2.1.10
   5-Dehydroquinate ⇌ 3-Dehydroshikimate + H2O  (cytosol)
   Genes: hps:HPSH_02125

5. Shikimate 5-Dehydrogenase, EC 1.1.1.25, 1.1.1.282
   Shikimate + NADP ⇌ NADPH + H+ + 3-Dehydroshikimate  (cytosol)
   Genes: hpye:HPOKI154_06315

6. ATP:shikimate 3-phosphotransferase, EC 2.7.1.71
   ATP + Shikimate ⇌ ADP + H+ + 3-phosphoshikimate  (cytosol)
   Genes: hpyd:HPOKI128_00875

7. 3-Phosphoshikimate 1-Carboxyvinyltransferase, EC 2.5.1.19
   3-phosphoshikimate + Phosphoenolpyruvate → 5-O--1-Carboxyvinyl-3-phosphoshikimate + Phosphate  (cytosol)
   Genes: hpye:HPOKI154_05230 or rar:RIA_1481

8. Chorismate Synthase, EC 4.2.3.5
   5-O--1-Carboxyvinyl-3-phosphoshikimate → Phosphate + Chorismate  (cytosol)
   Genes: hpye:HPOKI154_03390

9. ANS, EC 4.1.3.27
   L-Glutamine + Chorismate → Anthranilate + Pyruvate + L-Glutamate + H+  (cytosol)
   Genes: hps:HPSH_06640 or hpye:HPOKI154_06475 or hpyg:HPOKI673_06450

10. ANPRT, EC 2.4.2.18
   Anthranilate + PRPP → PPi + H+ + N-5-phosphoribosyl-anthranilate  (cytosol)
   Genes: daa:AKL17_1428 or hpyg:HPOKI673_06440

11. Pra Isomerase, EC 5.3.1.24
   N-5-phosphoribosyl-anthranilate ⇌ 1-(2-carboxyphenylamino)-1-deoxyribulose 5-phosphate  (cytosol)
   Genes: hpyg:HPOKI673_06435

12. 1-(2-Carboxyphenylamino)-1-deoxy-D-ribulose-5-phosphate, EC 4.1.1.48
   1-(2-carboxyphenylamino)-1-deoxyribulose 5-phosphate + H+ → Indoleglycerol phosphate + H2O + CO2  (cytosol)
   Genes: hpyg:HPOKI673_06435 or hpye:HPOKI154_01505

13. (1S,2R)-1-C-(Indol-3-Yl)Glycerol 3-Phosphate D-Glyceraldehyde-3-Phosphate-Lyase, EC 4.1.2.8, 4.2.1.20
   Indoleglycerol phosphate ⇌ Glyceraldehyde3-phosphate + indol  (cytosol)
   Genes: hpye:HPOKI154_06455 or hpyg:HPOKI673_06430

14. L-Serine hydro-lyase (adding indoleglycerol-phosphate), EC 4.2.1.122, 4.2.1.20
   L-Serine + indol → L-Tryptophan + H2O  (cytosol)
   Genes: hpye:HPOKI154_06455 or hpyg:HPOKI673_06430

15. Chorismate Pyruvate-Lyase (Amino-Accepting; Anthranilate-Forming), EC 4.1.3.27
   NH3 + Chorismate → H2O + Pyruvate + H+ + Anthranilate  (cytosol)
   Genes: hps:HPSH_06640 or hpye:HPOKI154_06475 or hpyg:HPOKI673_06450

16. Chorismate Mutase, EC 5.4.99.5
   Chorismate → Prephenate  (cytosol)
   Genes: hpye:HPOKI154_01580

17. Prephenate Dehydratase, EC 4.2.1.51, 4.2.1.91
   Prephenate + H+ → H2O + CO2 + Phenylpyruvate  (cytosol)
   Genes: ipo:Ilyop_1568 or lri:NCTC12151_00836

18. Prephenate Dehydrogenase, EC 1.3.1.12
   NAD + Prephenate → NADH + CO2 + p-hydroxyphenylpyruvate  (cytosol)
   Genes: hps:HPSH_07145

Subsystem: Phenylalanine, tyrosine and tryptophan biosynthesis